Terpenoid backbone biosynthesis in Yersinia pestis A1122
Subsystem of Path2Models BMID000000140738, a genome-scale metabolic model of Yersinia pestis A1122. It holds 15 reactions and 11 genes.
The model assigns no subsystems; reactions are grouped by the KEGG pathway of their KEGG reaction, so a group may be only a fragment of its pathway. Arrows are two-way because the pipeline did not curate directions.

- H(+) + CoA + (3S)-3-hydroxy-3-methylglutaryl-CoA(5-) <=> acetoacetyl-CoA(4-) + H2O + acetyl-CoA(4-) in the intracellular. acetyl-CoA:acetoacetyl-CoA C-acetyltransferase (thioester-hydrolysing, carboxymethyl-forming) (EC 2.3.3.10, 4.1.3.5), encoded by A1122_18635.
- H(+) + pyruvate + D-glyceraldehyde 3-phosphate <=> CO(2) + 1-deoxy-D-xylulose 5-phosphate(2-) in the intracellular. 1-Deoxy-D-xylulose-5-phosphate pyruvate-lyase (carboxylating) (EC 2.2.1.7), encoded by A1122_10080.
- H(+) + NADPH + 1-deoxy-D-xylulose 5-phosphate(2-) <=> 2-C-methyl-D-erythritol 4-phosphate(2-) + NADP(+) in the intracellular. 1-Deoxy-D-xylulose-5-phosphate isomeroreductase (EC 1.1.1.267), encoded by A1122_20780.
- H(+) + diphosphate(3-) + 4-CDP-2-C-methyl-D-erythritol(2-) <=> H(+) + 2-C-methyl-D-erythritol 4-phosphate(2-) + CTP(3-) in the intracellular. CTP: 2-C-Methyl-D-erythritol 4-phosphate cytidylyltransferase (EC 2.7.7.60), encoded by A1122_09125.
- Dimethylallyl diphosphate + H2O + NADP(+) <=> H(+) + NADPH + 1-hydroxy-2-methyl-2-(E)-butenyl 4-diphosphate in the intracellular. dimethyallyl diphosphate:NADP+ oxidoreductase (EC 1.17.1.2), encoded by A1122_02695.
- H(+) + 2-C-methyl-D-erythritol 2,4-cyclic diphosphate(2-) + 2 reduced ferredoxin <=> 2 oxidized ferredoxin + H2O + 1-hydroxy-2-methyl-2-(E)-butenyl 4-diphosphate in the intracellular. (E)-4-hydroxy-3-methylbut-2-en-1-yl-diphosphate:oxidized ferredoxin oxidoreductase (hydrating) (EC 1.17.7.1), encoded by A1122_11710.
- Dimethylallyl diphosphate + H2O + NAD(+) <=> H(+) + NADH(2-) + 1-hydroxy-2-methyl-2-(E)-butenyl 4-diphosphate in the intracellular. R08210 (EC 1.17.1.2), encoded by A1122_02695.
- H2O + NADP(+) + Isopentenyl diphosphate <=> H(+) + NADPH + 1-hydroxy-2-methyl-2-(E)-butenyl 4-diphosphate in the intracellular. isopentenyl-diphosphate:NAD(P)+ oxidoreductase (EC 1.17.1.2), encoded by A1122_02695.
- H2O + NAD(+) + Isopentenyl diphosphate <=> H(+) + NADH(2-) + 1-hydroxy-2-methyl-2-(E)-butenyl 4-diphosphate in the intracellular. isopentenyl-diphosphate:NAD+ oxidoreductase (EC 1.17.1.2), encoded by A1122_02695.
- H(+) + 4-CDP-2-C-methyl-D-erythritol 2-phosphate + ADP <=> 4-CDP-2-C-methyl-D-erythritol(2-) + ATP in the intracellular. ATP:4-(Cytidine 5'-diphospho)-2-C-methyl-D-erythritol 2-phosphotransferase (EC 2.7.1.148), encoded by A1122_16095.
- 4-CDP-2-C-methyl-D-erythritol 2-phosphate <=> 2-C-methyl-D-erythritol 2,4-cyclic diphosphate(2-) + CMP in the intracellular. 2-Phospho-4-(cytidine 5'-diphospho)-2-C-methyl-D-erythritol CMP-lyase (cyclizing) (EC 4.6.1.12), encoded by A1122_09130.
- Dimethylallyl diphosphate + Isopentenyl diphosphate <=> Geranyl diphosphate + diphosphate(3-) in the intracellular. GPPSYN-RXN (EC 2.5.1.1, 2.5.1.10, 2.5.1.29), encoded by A1122_10085.
- Geranyl diphosphate + Isopentenyl diphosphate <=> diphosphate(3-) + Farnesyl diphosphate in the intracellular. Geranyl-diphosphate:isopentenyl-diphosphate geranyltrans-transferase (EC 2.5.1.1, 2.5.1.10, 2.5.1.29), encoded by A1122_10085.
- Farnesyl diphosphate + 8 Isopentenyl diphosphate <=> 8 diphosphate(3-) + Undecaprenyl diphosphate in the intracellular. (2E,6E)-farnesyl-diphosphate:isopentenyl-diphosphate cistransferase (adding 8 isopentenyl units) (EC 2.5.1.31), encoded by A1122_20775.
- Farnesyl diphosphate + 5 Isopentenyl diphosphate <=> 5 diphosphate(3-) + all-trans-Octaprenyl diphosphate in the intracellular. (2E,6E)-farnesyl-diphosphate:isopentenyl-diphosphate farnesyltranstransferase (adding 5 isopentenyl units) (EC 2.5.1.90), encoded by A1122_08335.

Genes: A1122_18635, A1122_10080, A1122_20780, A1122_09125, A1122_16095, A1122_09130, A1122_11710, A1122_02695, A1122_10085, A1122_20775, A1122_08335